Peptidoglycan biosynthesis - Chlamydia trachomatis G/11074
KEGG pathway ctn00550
Organism: Chlamydia trachomatis G/11074 (Prokaryotes > Bacteria > Chlamydiota > Chlamydia)
Derived from the reference map by orthology, which does not show that the pathway is active here.
Class: Metabolism > Glycan biosynthesis and metabolism

[Reactions]
UDP-N-acetyl-alpha-D-glucosamine => UDP-N-acetyl-3-(1-carboxyvinyl)-D-glucosamine. Phosphoenolpyruvate + UDP-N-acetyl-alpha-D-glucosamine <=> UDP-N-acetyl-3-(1-carboxyvinyl)-D-glucosamine + Orthophosphate (R00660, EC 2.5.1.7). Catalysed by UDP-N-acetylglucosamine 1-carboxyvinyltransferase: G11074_02380.
UDP-N-acetyl-3-(1-carboxyvinyl)-D-glucosamine => UDP-N-acetylmuramate. UDP-N-acetylmuramate + NAD+ <=> UDP-N-acetyl-3-(1-carboxyvinyl)-D-glucosamine + NADH + H+ (R03191, EC 1.3.1.98). Catalysed by UDP-N-acetylmuramate dehydrogenase: murB (G11074_04410).
UDP-N-acetylmuramoyl-L-alanine => UDP-N-acetylmuramoyl-L-alanyl-D-glutamate. ATP + UDP-N-acetylmuramoyl-L-alanine + D-Glutamate <=> ADP + Orthophosphate + UDP-N-acetylmuramoyl-L-alanyl-D-glutamate (R02783, EC 6.3.2.9). Catalysed by UDP-N-acetylmuramoylalanine--D-glutamate ligase: murD (G11074_04015).
UDP-N-acetylmuramoyl-L-alanyl-gamma-D-glutamyl-L-lysine + D-Alanyl-D-alanine => UDPMurNAc(oyl-L-Ala-D-gamma-Glu-L-Lys-D-Ala-D-Ala). ATP + UDP-N-acetylmuramoyl-L-alanyl-gamma-D-glutamyl-L-lysine + D-Alanyl-D-alanine <=> ADP + Orthophosphate + UDPMurNAc(oyl-L-Ala-D-gamma-Glu-L-Lys-D-Ala-D-Ala) (R04573, EC 6.3.2.10). Catalysed by UDP-N-acetylmuramoyl-tripeptide--D-alanyl-D-alanine ligase: G11074_04005.
UDPMurNAc(oyl-L-Ala-D-gamma-Glu-L-Lys-D-Ala-D-Ala) + di-trans,poly-cis-Undecaprenyl phosphate => MurAc(oyl-L-Ala-D-gamma-Glu-L-Lys-D-Ala-D-Ala)-diphospho-undecaprenol. UDPMurNAc(oyl-L-Ala-D-gamma-Glu-L-Lys-D-Ala-D-Ala) + di-trans,poly-cis-Undecaprenyl phosphate <=> UMP + MurAc(oyl-L-Ala-D-gamma-Glu-L-Lys-D-Ala-D-Ala)-diphospho-undecaprenol (R05629, EC 2.7.8.13). Catalysed by phospho-N-acetylmuramoyl-pentapeptide-transferase: mraY (G11074_04010).
MurAc(oyl-L-Ala-D-gamma-Glu-L-Lys-D-Ala-D-Ala)-diphospho-undecaprenol => Undecaprenyl-diphospho-N-acetylmuramoyl-(N-acetylglucosamine)-L-alanyl-gamma-D-glutamyl-L-lysyl-D-alanyl-D-alanine. MurAc(oyl-L-Ala-D-gamma-Glu-L-Lys-D-Ala-D-Ala)-diphospho-undecaprenol + UDP-N-acetyl-alpha-D-glucosamine <=> Undecaprenyl-diphospho-N-acetylmuramoyl-(N-acetylglucosamine)-L-alanyl-gamma-D-glutamyl-L-lysyl-D-alanyl-D-alanine + UDP (R05662, EC 2.4.1.227). Catalysed by UDP-N-acetylglucosamine--N-acetylmuramyl-(pentapeptide) pyrophosphoryl-undecaprenol N-acetylglucosamine transferase: murG (G11074_04030).
UDP-N-acetylmuramoyl-L-alanyl-D-glutamate => UDP-N-acetylmuramoyl-L-alanyl-gamma-D-glutamyl-meso-2,6-diaminopimelate. ATP + UDP-N-acetylmuramoyl-L-alanyl-D-glutamate + meso-2,6-Diaminoheptanedioate <=> ADP + Orthophosphate + UDP-N-acetylmuramoyl-L-alanyl-gamma-D-glutamyl-meso-2,6-diaminopimelate (R02788, EC 6.3.2.13). Catalysed by UDP-N-acetylmuramoyl-L-alanyl-D-glutamate--2,6-diaminopimelate ligase: murE (G11074_01380).
UDP-N-acetylmuramoyl-L-alanyl-gamma-D-glutamyl-meso-2,6-diaminopimelate + D-Alanyl-D-alanine => UDP-N-acetylmuramoyl-L-alanyl-D-glutamyl-6-carboxy-L-lysyl-D-alanyl-D-alanine. ATP + UDP-N-acetylmuramoyl-L-alanyl-gamma-D-glutamyl-meso-2,6-diaminopimelate + D-Alanyl-D-alanine <=> ADP + Orthophosphate + UDP-N-acetylmuramoyl-L-alanyl-D-glutamyl-6-carboxy-L-lysyl-D-alanyl-D-alanine (R04617, EC 6.3.2.10). Catalysed by UDP-N-acetylmuramoyl-tripeptide--D-alanyl-D-alanine ligase: G11074_04005.
UDP-N-acetylmuramoyl-L-alanyl-D-glutamyl-6-carboxy-L-lysyl-D-alanyl-D-alanine + di-trans,poly-cis-Undecaprenyl phosphate => Undecaprenyl-diphospho-N-acetylmuramoyl-L-alanyl-D-glutamyl-meso-2,6-diaminopimeloyl-D-alanyl-D-alanine. UDP-N-acetylmuramoyl-L-alanyl-D-glutamyl-6-carboxy-L-lysyl-D-alanyl-D-alanine + di-trans,poly-cis-Undecaprenyl phosphate <=> UMP + Undecaprenyl-diphospho-N-acetylmuramoyl-L-alanyl-D-glutamyl-meso-2,6-diaminopimeloyl-D-alanyl-D-alanine (R05630, EC 2.7.8.13). Catalysed by phospho-N-acetylmuramoyl-pentapeptide-transferase: mraY.
Undecaprenyl-diphospho-N-acetylmuramoyl-L-alanyl-D-glutamyl-meso-2,6-diaminopimeloyl-D-alanyl-D-alanine => Undecaprenyl-diphospho-N-acetylmuramoyl-(N-acetylglucosamine)-L-alanyl-D-glutamyl-meso-2,6-diaminopimeloyl-D-alanyl-D-alanine. Undecaprenyl-diphospho-N-acetylmuramoyl-L-alanyl-D-glutamyl-meso-2,6-diaminopimeloyl-D-alanyl-D-alanine + UDP-N-acetyl-alpha-D-glucosamine <=> Undecaprenyl-diphospho-N-acetylmuramoyl-(N-acetylglucosamine)-L-alanyl-D-glutamyl-meso-2,6-diaminopimeloyl-D-alanyl-D-alanine + UDP (R05032, EC 2.4.1.227). Catalysed by UDP-N-acetylglucosamine--N-acetylmuramyl-(pentapeptide) pyrophosphoryl-undecaprenol N-acetylglucosamine transferase: murG.
UDP-N-acetyl-3-(1-carboxyvinyl)-D-glucosamine => UDP-N-acetylmuramate. UDP-N-acetylmuramate + NADP+ <=> UDP-N-acetyl-3-(1-carboxyvinyl)-D-glucosamine + NADPH + H+ (R03192, EC 1.3.1.98). Catalysed by UDP-N-acetylmuramate dehydrogenase: murB.
D-Alanine <=> D-Alanyl-D-alanine. ATP + 2 D-Alanine <=> ADP + Orthophosphate + D-Alanyl-D-alanine (R01150, EC 6.3.2.4). Catalysed by D-alanine-D-alanine ligase: G11074_04035.
trans,trans-Farnesyl diphosphate => di-trans,poly-cis-Undecaprenyl diphosphate. trans,trans-Farnesyl diphosphate + 8 Isopentenyl diphosphate <=> di-trans,poly-cis-Undecaprenyl diphosphate + 8 Diphosphate (R06447, EC 2.5.1.31). Catalysed by undecaprenyl diphosphate synthase: G11074_02350.

[Other genes on the map]
G11074_04025: Cell division protein [K03588; EC 2.4.99.28]
G11074_03840: cell cycle protein [K05837; EC 2.4.99.28]
G11074_01385: penicillin-binding protein [K03587; EC 3.4.16.4]
G11074_02890: D-alanyl-D-alanine carboxypeptidase [K07258; EC 3.4.16.4]
